One subsystem of Pseudomonas_syringae_pv__tomato_DC3000_SEED_model (roschlec/phdproject), a genome-scale metabolic model of Pseudomonas syringae: 9 reactions and 16 genes.
The model file names no subsystems; reactions are grouped by the subsystem or pathway that their identifiers have in BiGG, VMH, KEGG or MetaCyc, so a group may be only a fragment of its pathway.

- L-ribulose-5-phosphate ⇌ D-Xylulose5-phosphate in the cytosol_0. L-ribulose-5-phosphate 4-epimerase (EC 5.1.3.4), encoded by fig|6666666.380013.peg.3472.
- ATP + D-Lyxulose ⇌ ADP + H+ + D-Xylulose5-phosphate in the cytosol_0. ATP:D-xylulose 5-phosphotransferase (EC 2.7.1.17), encoded by fig|6666666.380013.peg.2850 or fig|6666666.380013.peg.2849.
- L-Arabinose ⇌ L-Ribulose in the cytosol_0. L Arabinose aldose ketose isomerase (EC 5.3.1.4), encoded by fig|6666666.380013.peg.1310 or fig|6666666.380013.peg.1312 or fig|6666666.380013.peg.3742 or fig|6666666.380013.peg.5224.
- Xylose ⇌ D-Lyxulose in the cytosol_0. D xylose aldose ketose isomerase (EC 5.3.1.5), encoded by fig|6666666.380013.peg.3175 or fig|6666666.380013.peg.1018.
- UTP + Glucose-1-phosphate ⇌ PPi + UDP-glucose in the cytosol_0. UTP:alpha-D-glucose-1-phosphate uridylyltransferase (EC 2.7.7.9), encoded by fig|6666666.380013.peg.3293.
- H2O + 2 NAD + UDP-glucose ⇌ 2 NADH + 3 H+ + UDPglucuronate in the cytosol_0. UDP glucose NAD plus 6 oxidoreductase (EC 1.1.1.22), encoded by fig|6666666.380013.peg.3054 or fig|6666666.380013.peg.5935.
- NAD + 2-keto-3-deoxygluconate ⇌ NADH + H+ + 2,5-Diketo-3-deoxy-D-gluconate in the cytosol_0. 2-Dehydro-3-deoxy-D-gluconate:NAD+ 5-oxidoreductase (EC 1.1.1.125, 1.1.1.127), encoded by fig|6666666.380013.peg.1118 or fig|6666666.380013.peg.1118.
- L-ribulose-5-phosphate ⇌ L-Xylulose 5-phosphate in the cytosol_0. L-ribulose-5-phosphate 3-epimerase (EC 5.-.-.-, 5.1.3.1, 5.1.3.22), encoded by fig|6666666.380013.peg.1378 or fig|6666666.380013.peg.1110.
- L-Xylulose 1-phosphate ⇌ Glycerone-phosphate + Glycolaldehyde in the cytosol_0. L xylulose 1 phosphate glycolaldehyde lyase glycerone phosphate forming (EC 4.1.2.19), encoded by fig|6666666.380013.peg.1762.

Genes: fig|6666666.380013.peg.3054, fig|6666666.380013.peg.5935, fig|6666666.380013.peg.2850, fig|6666666.380013.peg.2849, fig|6666666.380013.peg.3472, fig|6666666.380013.peg.1310, fig|6666666.380013.peg.1312, fig|6666666.380013.peg.3742, fig|6666666.380013.peg.5224, fig|6666666.380013.peg.3175, fig|6666666.380013.peg.1018, fig|6666666.380013.peg.3293, fig|6666666.380013.peg.1118, fig|6666666.380013.peg.1378, fig|6666666.380013.peg.1110, fig|6666666.380013.peg.1762

Subsystem: Pentose and glucuronate interconversions